One subsystem of 2420309.3 (emmamglass/PATHGENN), a genome-scale metabolic model of Streptococcus sp. FDAARGOS_521: 3 reactions and 6 genes.
The model file names no subsystems; reactions are grouped by the subsystem or pathway that their identifiers have in BiGG, VMH, KEGG or MetaCyc, so a group may be only a fragment of its pathway.
Identifiers like sak:SAK_0350 are KEGG genes, often of other species, which seem to stand in for this genome's matching genes.

reaction | equation | compartment | EC | gene rule | PMID
Transketolase, Putative | D-fructose-6-phosphate + Glyceraldehyde3-phosphate <-> D-Erythrose4-phosphate + D-Xylulose5-phosphate | cytosol | 2.2.1.1 | sak:SAK_0350 or apv:Apar_0129 or sag:SAG0199 or sag:SAG0200 | -
Sedoheptulose 1,7-Bisphosphate D-Glyceraldehyde-3-Phosphate-Lyase | Glycerone-phosphate + D-Erythrose4-phosphate <-> Sedoheptulose 1,7-bisphosphate | cytosol | 4.1.2.-, 4.1.2.13 | sag:SAG0127 | -
D-fructose-6-phosphate D-erythrose-4-phosphate-lyase (adding phosphate, acetyl-phosphate-forming) | 6-O-phosphonato-beta-D-fructofuranose + Phosphate -> H2O + Acetylphosphate + D-Erythrose4-phosphate | cytosol | 4.1.2.22 | sag:SAG1799 | -

Subsystem: Carbon fixation in photosynthetic organisms